One subsystem of AGORA2 Mycoplasma hominis ATCC 23114, a genome-scale metabolic model of Mycoplasma hominis ATCC 23114, version 2.01: 7 reactions and 5 genes.
Reactions are grouped by the subsystem they have in other AGORA2 strains.

1. Purine-Nucleoside Phosphorylase, EC 2.4.2.-, 2.4.2.1
   phosphate + N-Ribosylnicotinamide <=> H+ + Nicotinamide + alpha-D-Ribose 1-phosphate  (cytoplasm)
   Genes: g.26459.CDS.104

2. nicotinamidase, EC 3.5.1.19
   H2O + Nicotinamide => Nicotinate + Ammonium  (cytoplasm)
   Genes: g.26459.CDS.100

3. NAPRTase, EC 2.4.2.11
   H+ + Nicotinate + 5-Phospho-alpha-D-ribose 1-diphosphate => Nicotinate D-ribonucleotide + Diphosphate  (cytoplasm)
   Genes: g.26459.CDS.308

4. Nicotinate-Nucleotide Adenylyltransferase, EC 2.7.7.1, 2.7.7.18
   ATP + H+ + Nicotinate D-ribonucleotide => Deamino-NAD+ + Diphosphate  (cytoplasm)
   Genes: 347256.5.137_4.peg

5. NAD synthase (nh3), EC 6.3.1.5, 6.3.5.1
   ATP + Deamino-NAD+ + Ammonium => AMP + H+ + NAD+ + Diphosphate  (cytoplasm)
   Genes: 347256.5.194.peg

6. Nicotinate-nucleotide dimethylbenzimidazole phosphoribosyltransferase, EC 2.4.2.21
   5,6-Dimethylbenzimidazole + Nicotinate D-ribonucleotide => N1-(5-Phospho-alpha-D-ribosyl)-5,6-dimethylbenzimidazole + H+ + Nicotinate  (cytoplasm)

7. nucleotide phosphatase, EC 2.4.2.1
   H+ + Nicotinate + alpha-D-Ribose 1-phosphate <=> Nicotinate D-ribonucleoside + phosphate  (cytoplasm)
   Genes: g.26459.CDS.104

Genes: 347256.5.194.peg, g.26459.CDS.308, g.26459.CDS.100, 347256.5.137_4.peg, g.26459.CDS.104

Subsystem: NAD metabolism